Cardiolipin Biosynthesis CL(i-14:0/a-15:0/i-20:0/i-18:0) (SMP0061419, PW062370)

Organism: Homo sapiens
Category: Metabolite Pathway / Disease

Summary:
Cardiolipin (CL) is an important component of the inner mitochondrial membrane where it constitutes about 20% of the total lipid composition. It is essential for the optimal function of numerous enzymes that are involved in mitochondrial energy metabolism. (Wikipedia) Cardiolipin biosynthesis occurs mainly in the mitochondria, but there also exists an alternative synthesis route for CDP-diacylglycerol that takes place in the endoplasmic reticulum. This second route may supplement this pathway. All membrane-localized enzymes are coloured dark green in the image. First, dihydroxyacetone phosphate (or glycerone phosphate) from glycolysis is used by the cytosolic enzyme glycerol-3-phosphate dehydrogenase [NAD(+)] to synthesize sn-glycerol 3-phosphate. Second, the mitochondrial outer membrane enzyme glycerol-3-phosphate acyltransferase esterifies an acyl-group to the sn-1 position of sn-glycerol 3-phosphate to form 1-acyl-sn-glycerol 3-phosphate (lysophosphatidic acid or LPA). Third, the enzyme 1-acyl-sn-glycerol-3-phosphate acyltransferase converts LPA into phosphatidic acid (PA or 1,2-diacyl-sn-glycerol 3-phosphate) by esterifying an acyl-group to the sn-2 position of the glycerol backbone. PA is then transferred to the inner mitochondrial membrane to continue cardiolipin synthesis. Fourth, magnesium-dependent phosphatidate cytidylyltransferase catalyzes the conversion of PA into CDP-diacylglycerol. Fifth, CDP-diacylglycerol--glycerol-3-phosphate 3-phosphatidyltransferase synthesizes phosphatidylglycerophosphate (PGP). Sixth, phosphatidylglycerophosphatase and protein-tyrosine phosphatase dephosphorylates PGP to form phosphatidylglycerol (PG). Last, cardiolipin synthase catalyzes the synthesis of cardiolipin by transferring a phosphatidyl group from a second CDP-diacylglycerol to PG. It requires a divalent metal cation cofactor. Newly synthesized cardiolipins undergo remodeling, a process carried out by the enzyme tafazzin. A mutated tafazzin gene disrupts this post-synthetic remodeling and causes Barth syndrome (BTHS), an X-linked human disease (PMID: 16973164). BTHS patients seem to lack acyl specificity and consequently, many potential cardiolipin species can exist (PMID: 16226238).

Reactions:
1. NADH + Dihydroxyacetone phosphate + Hydrogen Ion => NAD + Glycerol 3-phosphate; catalyst: Glycerol-3-phosphate dehydrogenase [NAD(+)], cytoplasmic (GPD1)
2. Isotetradecanoyl-CoA + Glycerol 3-phosphate => Coenzyme A + LPA(i-14:0/0:0); catalyst: Glycerol-3-phosphate acyltransferase 1, mitochondrial (GPAM)
3. LPA(i-14:0/0:0) + Anteisopentadecanoyl-CoA => Coenzyme A + PA(i-14:0/a-15:0); catalyst: 1-acyl-sn-glycerol-3-phosphate acyltransferase epsilon (AGPAT5)
4. Cytidine triphosphate + PA(i-14:0/a-15:0) => CDP-DG(i-14:0/a-15:0) + Pyrophosphate; catalyst: Phosphatidate cytidylyltransferase 2 (CDS2); EC 2.7.7.41
5. CDP-DG(i-14:0/a-15:0) + Glycerol 3-phosphate => Cytidine monophosphate + PGP(i-14:0/a-15:0); catalyst: CDP-diacylglycerol--glycerol-3-phosphate 3-phosphatidyltransferase, mitochondrial (PGS1); EC 2.7.8.5
6. Water + PGP(i-14:0/a-15:0) => PG(i-14:0/a-15:0) + Phosphate; catalyst: Phosphatidylglycerophosphatase and protein-tyrosine phosphatase 1 (PTPMT1)
7. CDP-DG(i-20:0/i-18:0) + PG(i-14:0/a-15:0) => CL(i-14:0/a-15:0/i-20:0/i-18:0) + Cytidine monophosphate; catalyst: Cardiolipin synthase (CRLS1)

Linked pathways:
Glycolysis via Dihydroxyacetone phosphate

Proteins:
Phosphatidate cytidylyltransferase 2 (CDS2, O95674); Cardiolipin synthase (CRLS1, Q9UJA2); CDP-diacylglycerol--glycerol-3-phosphate 3-phosphatidyltransferase, mitochondrial (PGS1, Q32NB8); Glycerol-3-phosphate acyltransferase 1, mitochondrial (GPAM, Q9HCL2); Glycerol-3-phosphate dehydrogenase [NAD(+)], cytoplasmic (GPD1, P21695); Phosphatidylglycerophosphatase and protein-tyrosine phosphatase 1 (PTPMT1, Q8WUK0); 1-acyl-sn-glycerol-3-phosphate acyltransferase epsilon (AGPAT5, Q9NUQ2)

Metabolites:
Anteisopentadecanoyl-CoA; CDP-DG(i-14:0/a-15:0); CDP-DG(i-20:0/i-18:0); CL(i-14:0/a-15:0/i-20:0/i-18:0); Coenzyme A; Cytidine monophosphate; Cytidine triphosphate; Dihydroxyacetone phosphate; Glycerol 3-phosphate; Hydrogen Ion; Isotetradecanoyl-CoA; LPA(i-14:0/0:0); NAD; NADH; PA(i-14:0/a-15:0); PG(i-14:0/a-15:0); PGP(i-14:0/a-15:0); Phosphate; Pyrophosphate; Water

References:
PMID 16678169, PMID 21173190, PMID 22409430, PMID 18238778, PMID 16460752, PMID 24549054, PMID 7772607, PMID 14702039, PMID 17974005